GCA_025147485.1 (dienerlab/2026_strain_course): oleate biosynthesis IV (anaerobic)
Organism: an organism or community that the file does not name
75 reactions and 8 genes.

1. Dodecanoyl-[acyl-carrier protein]:malonyl-CoA C-acyltransferase(decarboxylating, oxoacyl- and enoyl-reducing), EC 2.3.1.85, 2.3.1.86
   H+ + NADH + (2E)-Dodecenoyl-[acp] -> NAD + Dodecanoyl-ACP  (cytosol)
   Genes: CP102263_1_461 or CP102263_1_597 or CP102263_1_758

2. dodecanoyl-[acyl-carrier-protein]:malonyl-[acyl-carrier-protein] C-acyltransferase (decarboxylating), EC 2.3.1.85, 2.3.1.86
   H+ + Dodecanoyl-ACP + Malonyl-acyl-carrierprotein- -> CO2 + 3-oxotetradecanoyl-acp + ACP  (cytosol)
   Genes: CP102263_1_1117 or CP102263_1_3416 or CP102263_1_368 or CP102263_1_461 or CP102263_1_597 or CP102263_1_758

3. (3R)-3-Hydroxytetradecanoyl-[acyl-carrier-protein]:NADP+ oxidoreductase, EC 2.3.1.85, 2.3.1.86
   NADP + HMA <-> H+ + NADPH + 3-oxotetradecanoyl-acp  (cytosol)
   Genes: CP102263_1_1334 or CP102263_1_461 or CP102263_1_597 or CP102263_1_758

4. (3R)-3-Hydroxybutanoyl-[acyl-carrier-protein] hydro-lyase, EC 4.2.1.59
   (R)-3-Hydroxybutanoyl-[acyl-carrier protein] -> H2O + But-2-enoyl-[acyl-carrier protein]  (cytosol)
   Genes: CP102263_1_1678

5. Butyryl-[acyl-carrier protein]:malonyl-CoA C-acyltransferase(decarboxylating, oxoacyl- and enoyl-reducing), EC 2.3.1.85, 2.3.1.86
   H+ + NADH + But-2-enoyl-[acyl-carrier protein] -> NAD + Butyryl-ACP  (cytosol)
   Genes: CP102263_1_461 or CP102263_1_597 or CP102263_1_758

6. butyryl-[acyl-carrier protein]:malonyl-[acyl-carrier-protein] C-acyltransferase (decarboxylating), EC 2.3.1.85, 2.3.1.86
   H+ + Butyryl-ACP + Malonyl-acyl-carrierprotein- -> CO2 + 3-Oxohexanoyl-[acp] + ACP  (cytosol)
   Genes: CP102263_1_1117 or CP102263_1_3416 or CP102263_1_368 or CP102263_1_461 or CP102263_1_597 or CP102263_1_758

7. (3R)-3-Hydroxyhexanoyl-[acyl-carrier-protein]:NADP+ oxidoreductase, EC 2.3.1.85, 2.3.1.86
   NADP + D-3-Hydroxyhexanoyl-[acp] <-> H+ + NADPH + 3-Oxohexanoyl-[acp]  (cytosol)
   Genes: CP102263_1_1334 or CP102263_1_461 or CP102263_1_597 or CP102263_1_758

8. 3-hydroxyacyl-[acyl-carrier-protein] dehydratase (n-C4:0), EC 4.2.1.59
   (R)-3-Hydroxyacyl-[acyl-carrier protein] <-> H2O + But-2-enoyl-[acyl-carrier protein]  (cytosol)
   Genes: CP102263_1_1678

9. (3R)-3-Hydroxybutanoyl-[acyl-carrier-protein] hydro-lyase, EC 2.3.1.85, 2.3.1.86
   D-3-Hydroxyhexanoyl-[acp] <-> H2O + (2E)-Hexenoyl-[acp]  (cytosol)
   Genes: CP102263_1_1678 or CP102263_1_461 or CP102263_1_597 or CP102263_1_758

10. Hexanoyl-[acyl-carrier protein]:malonyl-CoA C-acyltransferase(decarboxylating, oxoacyl- and enoyl-reducing), EC 2.3.1.85, 2.3.1.86
   H+ + NADH + (2E)-Hexenoyl-[acp] -> NAD + Hexanoyl-ACP  (cytosol)
   Genes: CP102263_1_461 or CP102263_1_597 or CP102263_1_758

11. hexanoyl-[acyl-carrier protein]:malonyl-[acyl-carrier-protein] C-acyltransferase (decarboxylating), EC 2.3.1.85, 2.3.1.86
   H+ + Hexanoyl-ACP + Malonyl-acyl-carrierprotein- -> CO2 + 3-oxooctanoyl-acp + ACP  (cytosol)
   Genes: CP102263_1_1117 or CP102263_1_3416 or CP102263_1_368 or CP102263_1_461 or CP102263_1_597 or CP102263_1_758

12. (3R)-3-Hydroxyoctanoyl-[acyl-carrier-protein]:NADP+ oxidoreductase, EC 2.3.1.85, 2.3.1.86
   NADP + (R)-3-Hydroxyoctanoyl-[acyl-carrier protein] <-> H+ + NADPH + 3-oxooctanoyl-acp  (cytosol)
   Genes: CP102263_1_1334 or CP102263_1_461 or CP102263_1_597 or CP102263_1_758

13. (3R)-3-Hydroxypalmitoyl-[acyl-carrier-protein] hydro-lyase, EC 2.3.1.85, 2.3.1.86
   R-3-hydroxypalmitoyl-acyl-carrierprotein- <-> H2O + (2E)-Hexadecenoyl-[acp]  (cytosol)
   Genes: CP102263_1_1678 or CP102263_1_461 or CP102263_1_597 or CP102263_1_758

14. Hexadecanoyl-[acyl-carrier protein]:malonyl-CoA C-acyltransferase(decarboxylating, oxoacyl- and enoyl-reducing), EC 2.3.1.85, 2.3.1.86
   H+ + NADH + (2E)-Hexadecenoyl-[acp] -> NAD + hexadecanoyl-acp  (cytosol)
   Genes: CP102263_1_461 or CP102263_1_597 or CP102263_1_758

15. trans hexadecenoyl-[acp] reductase, EC 1.3.1.9
   H+ + NADH + (2E)-Hexadecenoyl-[acp] -> NAD + Palmitoyl-ACP  (cytosol)

16. 3-oxoacyl-[acyl-carrier-protein] synthase (n-C18:0), EC 2.3.1.179, 2.3.1.41
   H+ + Malonyl-acyl-carrierprotein- + Palmitoyl-ACP -> CO2 + ACP + 3-Oxooctadecanoyl-[acyl-carrier protein]  (cytosol)
   Genes: CP102263_1_1117

17. 3-oxoacyl-[acyl-carrier-protein] reductase (n-C18:0), EC 1.1.1.100
   H+ + NADPH + 3-Oxooctadecanoyl-[acyl-carrier protein] <-> NADP + R-3-Hydroxyoctadecanoyl-acyl-carrierprotein-  (cytosol)
   Genes: CP102263_1_1334

18. 3-hydroxyacyl-[acyl-carrier-protein] dehydratase (n-C18:0), EC 4.2.1.59
   R-3-Hydroxyoctadecanoyl-acyl-carrierprotein- -> H2O + trans-octadec-2-enoyl-[acyl-carrier protein]  (cytosol)
   Genes: CP102263_1_1678

19. (3R)-3-Hydroxybutanoyl-[acyl-carrier-protein] hydro-lyase, EC 2.3.1.85, 2.3.1.86
   (R)-3-Hydroxyoctanoyl-[acyl-carrier protein] -> H2O + (2E)-Octenoyl-[acp]  (cytosol)
   Genes: CP102263_1_1678 or CP102263_1_461 or CP102263_1_597 or CP102263_1_758

20. Octanoyl-[acyl-carrier protein]:malonyl-CoA C-acyltransferase(decarboxylating, oxoacyl- and enoyl-reducing), EC 2.3.1.85, 2.3.1.86
   H+ + NADH + (2E)-Octenoyl-[acp] -> NAD + Octanoyl-ACP  (cytosol)
   Genes: CP102263_1_461 or CP102263_1_597 or CP102263_1_758

21. Octanoyl-[acyl-carrier protein]:malonyl-[acyl-carrier-protein] C-acyltransferase (decarboxylating), EC 2.3.1.85, 2.3.1.86
   H+ + Octanoyl-ACP + Malonyl-acyl-carrierprotein- -> CO2 + 3-oxodecanoyl-acp + ACP  (cytosol)
   Genes: CP102263_1_1117 or CP102263_1_3416 or CP102263_1_368 or CP102263_1_461 or CP102263_1_597 or CP102263_1_758

22. (3R)-3-Hydroxydecanoyl-[acyl-carrier-protein]:NADP+ oxidoreductase, EC 2.3.1.85, 2.3.1.86
   H+ + NADPH + 3-oxodecanoyl-acp -> NADP + (R)-3-Hydroxydecanoyl-[acyl-carrier protein]  (cytosol)
   Genes: CP102263_1_1334 or CP102263_1_461 or CP102263_1_597 or CP102263_1_758

23. (3R)-3-Hydroxybutanoyl-[acyl-carrier-protein] hydro-lyase, EC 2.3.1.85, 2.3.1.86
   (R)-3-Hydroxydecanoyl-[acyl-carrier protein] <-> H2O + (2E)-Decenoyl-[acp]  (cytosol)
   Genes: CP102263_1_1678 or CP102263_1_461 or CP102263_1_597 or CP102263_1_758

24. Decanoyl-[acyl-carrier protein]:malonyl-CoA C-acyltransferase(decarboxylating, oxoacyl- and enoyl-reducing), EC 2.3.1.85, 2.3.1.86
   H+ + NADH + (2E)-Decenoyl-[acp] -> NAD + Decanoyl-ACP  (cytosol)
   Genes: CP102263_1_461 or CP102263_1_597 or CP102263_1_758

25. Decanoyl-[acyl-carrier protein]:malonyl-[acyl-carrier-protein] C-acyltransferase (decarboxylating), EC 2.3.1.85, 2.3.1.86
   H+ + Decanoyl-ACP + Malonyl-acyl-carrierprotein- -> CO2 + 3-oxododecanoyl-acp + ACP  (cytosol)
   Genes: CP102263_1_1117 or CP102263_1_3416 or CP102263_1_368 or CP102263_1_461 or CP102263_1_597 or CP102263_1_758

26. (3R)-3-Hydroxydodecanoyl-[acyl-carrier-protein]:NADP+ oxidoreductase, EC 2.3.1.85, 2.3.1.86
   NADP + D-3-Hydroxydodecanoyl-[acp] <-> H+ + NADPH + 3-oxododecanoyl-acp  (cytosol)
   Genes: CP102263_1_1334 or CP102263_1_461 or CP102263_1_597 or CP102263_1_758

27. (3R)-3-Hydroxypalmitoyl-[acyl-carrier-protein] hydro-lyase, EC 2.3.1.85, 2.3.1.86
   HMA <-> H2O + (2E)-Tetradecenoyl-[acp]  (cytosol)
   Genes: CP102263_1_1678 or CP102263_1_461 or CP102263_1_597 or CP102263_1_758

28. Tetradecanoyl-[acyl-carrier protein]:malonyl-CoA C-acyltransferase(decarboxylating, oxoacyl- and enoyl-reducing), EC 2.3.1.85, 2.3.1.86
   H+ + NADH + (2E)-Tetradecenoyl-[acp] -> NAD + Myristoyl-ACP  (cytosol)
   Genes: CP102263_1_461 or CP102263_1_597 or CP102263_1_758

29. Tetradecanoyl-[acyl-carrier protein]:malonyl-[acyl-carrier-protein] C-acyltransferase (decarboxylating), EC 2.3.1.85, 2.3.1.86
   H+ + Myristoyl-ACP + Malonyl-acyl-carrierprotein- -> CO2 + 3-oxohexadecanoyl-acp + ACP  (cytosol)
   Genes: CP102263_1_1117 or CP102263_1_3416 or CP102263_1_368 or CP102263_1_461 or CP102263_1_597 or CP102263_1_758

30. (3R)-3-Hydroxypalmitoyl-[acyl-carrier-protein]:NADP+ oxidoreductase, EC 2.3.1.85, 2.3.1.86
   NADP + R-3-hydroxypalmitoyl-acyl-carrierprotein- <-> H+ + NADPH + 3-oxohexadecanoyl-acp  (cytosol)
   Genes: CP102263_1_1334 or CP102263_1_461 or CP102263_1_597 or CP102263_1_758

31. (3R)-3-Hydroxybutanoyl-[acyl-carrier protein]:NADP+ oxidoreductase, EC 2.3.1.85, 2.3.1.86
   NADP + (R)-3-Hydroxybutanoyl-[acyl-carrier protein] <-> H+ + NADPH + Acetoacetyl-ACP  (cytosol)
   Genes: CP102263_1_1334 or CP102263_1_461 or CP102263_1_597 or CP102263_1_758

32. Acyl-[acyl-carrier-protein]:malonyl-[acyl-carrier-protein] C-acyltransferase (decarboxylating), EC 2.3.1.85, 2.3.1.86
   H+ + Malonyl-acyl-carrierprotein- + Acetyl-ACP -> CO2 + Acetoacetyl-ACP + ACP  (cytosol)
   Genes: CP102263_1_1117 or CP102263_1_3416 or CP102263_1_368 or CP102263_1_461 or CP102263_1_597 or CP102263_1_758

33. 4-methyl-3-oxo-hexanoyl-ACP:NADP+ oxidoreductase, EC 1.1.1.100
   H+ + NADPH + 4-methyl-3-oxo-hexanoyl-ACP <-> NADP + 4-methyl-3-hydroxy-hexanoyl-ACP  (cytosol)
   Genes: CP102263_1_1334

34. 6-methyl-3-oxo-octanoyl-ACP:NADP+ oxidoreductase, EC 1.1.1.100
   H+ + NADPH + 6-methyl-3-oxo-octanoyl-ACP <-> NADP + 6-methyl-3-hydroxy-octanoyl-ACP  (cytosol)
   Genes: CP102263_1_1334

35. 8-methyl-3-oxo-decanoyl-ACP:NADP+ oxidoreductase, EC 1.1.1.100
   H+ + NADPH + 8-methyl-3-oxo-decanoyl-ACP <-> NADP + 8-methyl-3-hydroxy-decanoyl-ACP  (cytosol)
   Genes: CP102263_1_1334

36. 10-methyl-3-oxo-dodecanoyl-ACP:NADP+ oxidoreductase, EC 1.1.1.100
   H+ + NADPH + 10-methyl-3-oxo-dodecanoyl-ACP <-> NADP + 10-methyl-3-hydroxy-dodecanoyl-ACP  (cytosol)
   Genes: CP102263_1_1334

37. 12-methyl-3-oxo-tetra-decanoyl-ACP:NADP+ oxidoreductase, EC 1.1.1.100
   H+ + NADPH + 12-methyl-3-oxo-tetra-decanoyl-ACP <-> NADP + 12-methyl-3-hydroxy-tetra-decanoyl-ACP  (cytosol)
   Genes: CP102263_1_1334

38. 14-methyl-3-oxo-hexa-decanoyl-ACP:NADP+ oxidoreductase, EC 1.1.1.100
   H+ + NADPH + 14-methyl-3-oxo-hexa-decanoyl-ACP <-> NADP + 14-methyl-3-hydroxy-hexa-decanoyl-ACP  (cytosol)
   Genes: CP102263_1_1334

39. 5-methyl-3-oxo-hexanoyl-ACP:NADP+ oxidoreductase, EC 1.1.1.100
   H+ + NADPH + 5-methyl-3-oxo-hexanoyl-ACP <-> NADP + 5-methyl-3-hydroxy-hexanoyl-ACP  (cytosol)
   Genes: CP102263_1_1334

40. 7-methyl-3-oxo-octanoyl-ACP:NADP+ oxidoreductase, EC 1.1.1.100
   H+ + NADPH + 7-methyl-3-oxo-octanoyl-ACP <-> NADP + 7-methyl-3-hydroxy-octanoyl-ACP  (cytosol)
   Genes: CP102263_1_1334

41. 9-methyl-3-oxo-decanoyl-ACP:NADP+ oxidoreductase, EC 1.1.1.100
   H+ + NADPH + 9-methyl-3-oxo-decanoyl-ACP <-> NADP + 9-methyl-3-hydroxy-decanoyl-ACP  (cytosol)
   Genes: CP102263_1_1334

42. 11-methyl-3-oxo-dodecanoyl-ACP:NADP+ oxidoreductase, EC 1.1.1.100
   H+ + NADPH + 11-methyl-3-oxo-dodecanoyl-ACP <-> NADP + 11-methyl-3-hydroxy-dodecanoyl-ACP  (cytosol)
   Genes: CP102263_1_1334

43. 13-methyl-3-oxo-tetra-decanoyl-ACP:NADP+ oxidoreductase, EC 1.1.1.100
   H+ + NADPH + 13-methyl-3-oxo-tetra-decanoyl-ACP <-> NADP + 13-methyl-3-hydroxy-tetra-decanoyl-ACP  (cytosol)
   Genes: CP102263_1_1334

44. 15-methyl-3-oxo-hexa-decanoyl-ACP:NADP+ oxidoreductase, EC 1.1.1.100
   H+ + NADPH + 15-methyl-3-oxo-hexa-decanoyl-ACP <-> NADP + 15-methyl-3-hydroxy-hexa-decanoyl-ACP  (cytosol)
   Genes: CP102263_1_1334

45. 4-methyl-3-oxo-pentanoyl-ACP:NADP+ oxidoreductase, EC 1.1.1.100
   H+ + NADPH + 4-methyl-3-oxo-pentanoyl-ACP <-> NADP + 4-methyl-3-hydroxy-pentanoyl-ACP  (cytosol)
   Genes: CP102263_1_1334

46. 6-methyl-3-oxo-heptanoyl-ACP:NADP+ oxidoreductase, EC 1.1.1.100
   H+ + NADPH + 6-methyl-3-oxo-heptanoyl-ACP <-> NADP + 6-methyl-3-hydroxy-heptanoyl-ACP  (cytosol)
   Genes: CP102263_1_1334

47. 8-methyl-3-oxo-nonanoyl-ACP:NADP+ oxidoreductase, EC 1.1.1.100
   H+ + NADPH + 8-methyl-3-oxo-nonanoyl-ACP <-> NADP + 8-methyl-3-hydroxy-nonanoyl-ACP  (cytosol)
   Genes: CP102263_1_1334

48. 10-methyl-3-oxo-undecanoyl-ACP:NADP+ oxidoreductase, EC 1.1.1.100
   H+ + NADPH + 10-methyl-3-oxo-undecanoyl-ACP <-> NADP + 10-methyl-3-hydroxy-undecanoyl-ACP  (cytosol)
   Genes: CP102263_1_1334

49. 12-methyl-3-oxo-tridecanoyl-ACP:NADP+ oxidoreductase, EC 1.1.1.100
   H+ + NADPH + 12-methyl-3-oxo-tridecanoyl-ACP <-> NADP + 12-methyl-3-hydroxy-tridecanoyl-ACP  (cytosol)
   Genes: CP102263_1_1334

50. 14-methyl-3-oxo-pentadecanoyl-ACP:NADP+ oxidoreductase, EC 1.1.1.100
   H+ + NADPH + 14-methyl-3-oxo-pentadecanoyl-ACP <-> NADP + 14-methyl-3-hydroxy-pentadecanoyl-ACP  (cytosol)
   Genes: CP102263_1_1334

51. 3-Hydroxyoctodecanoyl-ACP:NADP+ oxidoreductase, EC 1.1.1.100
   H+ + NADPH + 3-Oxooctodecanoyl-ACP <-> NADP + 3-Hydroxyoctodecanoyl-ACP  (cytosol)
   Genes: CP102263_1_1334

52. acyl-[acyl-carrier-protein]:NAD+ oxidoreductase, EC 1.3.1.9
   H+ + NADH + trans-2,3-Dehydroacyl-[acyl-carrier protein] -> NAD + Acyl-[acyl-carrier protein]  (cytosol)

53. (3R)-3-Hydroxypalmitoyl-[acyl-carrier protein] hydro-lyase, EC 4.2.1.59
   R-3-hydroxypalmitoyl-acyl-carrierprotein- <-> H2O + 2-Hexadecenoyl-[acyl-carrier protein]  (cytosol)
   Genes: CP102263_1_1678

54. rxn07579, EC 1.3.1.9
   H+ + NADH + (2E)-Octadecenoyl-[acp] -> NAD + Stearoyl-[acyl-carrier protein]  (cytosol)

55. 3-oxoacyl-[acyl-carrier-protein] synthase (n-C12:1), EC 2.3.1.179, 2.3.1.41
   H+ + Malonyl-acyl-carrierprotein- + cis-dec-3-enoyl-[acyl-carrier protein] -> CO2 + ACP + 3-oxo-cis-dodec-5-enoyl-[acyl-carrier protein]  (cytosol)
   Genes: CP102263_1_1117

56. 3-oxoacyl-[acyl-carrier-protein] reductase (n-C12:1), EC 1.1.1.100
   H+ + NADPH + 3-oxo-cis-dodec-5-enoyl-[acyl-carrier protein] <-> NADP + (R)-3-hydroxy-cis-dodec-5-enoyl-[acyl-carrier protein]  (cytosol)
   Genes: CP102263_1_1334

57. 3-hydroxyacyl-[acyl-carrier-protein] dehydratase (n-C12:1), EC 4.2.1.59
   (R)-3-hydroxy-cis-dodec-5-enoyl-[acyl-carrier protein] -> H2O + trans-3-cis-5-dodecenoyl-[acyl-carrier protein]  (cytosol)
   Genes: CP102263_1_1678

58. enoyl-[acyl-carrier-protein] reductase (NADH) (n-C12:1), EC 1.3.1.9
   H+ + NADH + trans-3-cis-5-dodecenoyl-[acyl-carrier protein] <-> NAD + cis-dodec-5-enoyl-[acyl-carrier protein]  (cytosol)

59. 3-oxoacyl-[acyl-carrier-protein] synthase (n-C14:1), EC 2.3.1.179, 2.3.1.41
   H+ + Malonyl-acyl-carrierprotein- + cis-dodec-5-enoyl-[acyl-carrier protein] -> CO2 + ACP + 3-oxo-cis-myristol-7-eoyl-[acyl-carrier protein]  (cytosol)
   Genes: CP102263_1_1117

60. 3-oxoacyl-[acyl-carrier-protein] reductase (n-C14:1), EC 1.1.1.100
   H+ + NADPH + 3-oxo-cis-myristol-7-eoyl-[acyl-carrier protein] <-> NADP + (R)-3-hydroxy-cis-myristol-7-eoyl-[acyl-carrier protein]  (cytosol)
   Genes: CP102263_1_1334

61. 3-hydroxyacyl-[acyl-carrier-protein] dehydratase (n-C14:1), EC 4.2.1.59
   (R)-3-hydroxy-cis-myristol-7-eoyl-[acyl-carrier protein] -> H2O + trans-3-cis-7-myristoleoyl-[acyl-carrier protein]  (cytosol)
   Genes: CP102263_1_1678

62. enoyl-[acyl-carrier-protein] reductase (NADH) (n-C14:1), EC 1.3.1.9
   H+ + NADH + trans-3-cis-7-myristoleoyl-[acyl-carrier protein] <-> NAD + Tetradecenoyl-ACP  (cytosol)

63. 3-oxoacyl-[acyl-carrier-protein] synthase (n-C16:1), EC 2.3.1.179, 2.3.1.41
   H+ + Malonyl-acyl-carrierprotein- + Tetradecenoyl-ACP -> CO2 + ACP + 3-oxo-cis-palm-9-eoyl-[acyl-carrier protein]  (cytosol)
   Genes: CP102263_1_1117

64. 3-oxoacyl-[acyl-carrier-protein] reductase (n-C16:1), EC 1.1.1.100
   H+ + NADPH + 3-oxo-cis-palm-9-eoyl-[acyl-carrier protein] <-> NADP + (R)-3-hydroxy-cis-palm-9-eoyl-[acyl-carrier protein]  (cytosol)
   Genes: CP102263_1_1334

65. 3-hydroxyacyl-[acyl-carrier-protein] dehydratase (n-C16:1), EC 4.2.1.59
   (R)-3-hydroxy-cis-palm-9-eoyl-[acyl-carrier protein] -> H2O + trans-3-cis-9-palmitoleoyl-[acyl-carrier protein]  (cytosol)
   Genes: CP102263_1_1678

66. enoyl-[acyl-carrier-protein] reductase (NADH) (n-C16:1), EC 1.3.1.9
   H+ + NADH + trans-3-cis-9-palmitoleoyl-[acyl-carrier protein] <-> NAD + Hexadecenoyl-ACP  (cytosol)

67. 3-oxoacyl-[acyl-carrier-protein] synthase (n-C18:1), EC 2.3.1.179, 2.3.1.41
   H+ + Malonyl-acyl-carrierprotein- + Hexadecenoyl-ACP -> CO2 + ACP + 3-oxo-cis-vacc-11-enoyl-[acyl-carrier protein]  (cytosol)
   Genes: CP102263_1_1117

68. 3-oxoacyl-[acyl-carrier-protein] reductase (n-C18:1), EC 1.1.1.100
   H+ + NADPH + 3-oxo-cis-vacc-11-enoyl-[acyl-carrier protein] <-> NADP + (R)-3-hydroxy-cis-vacc-11-enoyl-[acyl-carrier protein]  (cytosol)
   Genes: CP102263_1_1334

69. 3-hydroxyacyl-[acyl-carrier-protein] dehydratase (n-C18:1), EC 4.2.1.59
   (R)-3-hydroxy-cis-vacc-11-enoyl-[acyl-carrier protein] -> H2O + trans-3-cis-11-vacceoyl-[acyl-carrier protein]  (cytosol)
   Genes: CP102263_1_1678

70. enoyl-[acyl-carrier-protein] reductase (NADH) (n-C18:1), EC 1.3.1.9
   H+ + NADH + trans-3-cis-11-vacceoyl-[acyl-carrier protein] <-> NAD + Octadecenoyl-ACP  (cytosol)

71. b-ketoacyl synthetase (Iso-C14:0), EC 2.3.1.179, 2.3.1.41
   12 H+ + 8 NADPH + 4 Malonyl-acyl-carrierprotein- + Iso-C6:0 ACP -> 4 CO2 + 4 H2O + 8 NADP + 4 ACP + Iso-C14:0 ACP  (cytosol)
   Genes: CP102263_1_1117

72. b-ketoacyl synthetase (Iso-C15:0), EC 2.3.1.179, 2.3.1.41
   12 H+ + 8 NADPH + 4 Malonyl-acyl-carrierprotein- + Iso-C7:0 ACP -> 4 CO2 + 4 H2O + 8 NADP + 4 ACP + iso-C15:0 ACP  (cytosol)
   Genes: CP102263_1_1117

73. b-ketoacyl synthetase (C15:0), EC 2.3.1.179, 2.3.1.41
   15 H+ + 10 NADPH + 5 Malonyl-acyl-carrierprotein- + Fatty Acid (n-C5:0 ACP) -> 5 CO2 + 5 H2O + 10 NADP + 5 ACP + pentadecanoyl-ACP (n-C15:0ACP)  (cytosol)
   Genes: CP102263_1_1117

74. b-ketoacyl synthetase (Iso-C16:0), EC 2.3.1.179, 2.3.1.41
   15 H+ + 10 NADPH + 5 Malonyl-acyl-carrierprotein- + Iso-C6:0 ACP -> 5 CO2 + 5 H2O + 10 NADP + 5 ACP + Iso-C16:0 ACP  (cytosol)
   Genes: CP102263_1_1117

75. b-ketoacyl synthetase (C17:0), EC 2.3.1.179, 2.3.1.41
   18 H+ + 12 NADPH + 6 Malonyl-acyl-carrierprotein- + Fatty Acid (n-C5:0 ACP) -> 6 CO2 + 6 H2O + 12 NADP + 6 ACP + heptadecanoyl-ACP (n-C17:0ACP)  (cytosol)
   Genes: CP102263_1_1117

Genes: CP102263_1_461, CP102263_1_597, CP102263_1_758, CP102263_1_1678, CP102263_1_1334, CP102263_1_1117, CP102263_1_3416, CP102263_1_368